Pathway: Biosynthesis of amino acids - Halorubrum sp. BOL3-1
KEGG pathway halb01230
Organism: Halorubrum sp. BOL3-1 (Prokaryotes > Archaea > Methanobacteriota > Halorubrum)
The steps and any description are KEGG's general ones. This genome's genes are matched to them by orthology.
Class: Pathway map

Valine/isoleucine biosynthesis, pyruvate => valine / 2-oxobutanoate => isoleucine (module M00019, complete in this genome):
(1) Pyruvate => (S)-2-Acetolactate. (S)-2-Acetolactate + CO2 <=> 2 Pyruvate (R00226, EC 2.2.1.6). Catalysed by acetolactate synthase I/II/III large subunit: EKH57_02315, ilvB (EKH57_06400); acetolactate synthase I/III small subunit: ilvN (EKH57_06395).
(2) (S)-2-Acetolactate <=> 3-Hydroxy-3-methyl-2-oxobutanoic acid (R05071, EC 1.1.1.86). Catalysed by ketol-acid reductoisomerase: ilvC (EKH57_06390).
(3) 3-Hydroxy-3-methyl-2-oxobutanoic acid => (R)-2,3-Dihydroxy-3-methylbutanoate. (R)-2,3-Dihydroxy-3-methylbutanoate + NADP+ <=> 3-Hydroxy-3-methyl-2-oxobutanoic acid + NADPH + H+ (R04440, EC 1.1.1.86). Catalysed by ketol-acid reductoisomerase: ilvC.
Alternative to steps 2-3: (S)-2-Acetolactate => (R)-2,3-Dihydroxy-3-methylbutanoate. (R)-2,3-Dihydroxy-3-methylbutanoate + NADP+ <=> (S)-2-Acetolactate + NADPH + H+ (R04439, EC 1.1.1.86). Catalysed by ketol-acid reductoisomerase: ilvC.
(4) (R)-2,3-Dihydroxy-3-methylbutanoate => 3-Methyl-2-oxobutanoic acid. (R)-2,3-Dihydroxy-3-methylbutanoate <=> 3-Methyl-2-oxobutanoic acid + H2O (R04441, EC 4.2.1.9). Catalysed by dihydroxy-acid dehydratase: ilvD (EKH57_03950).
(5) 3-Methyl-2-oxobutanoic acid <=> L-Valine. L-Valine + 2-Oxoglutarate <=> 3-Methyl-2-oxobutanoic acid + L-Glutamate (R01214, EC 2.6.1.42). Catalysed by branched-chain amino acid aminotransferase: EKH57_08655, EKH57_10350.
(6) New starting compound: 2-Oxobutanoate => (S)-2-Aceto-2-hydroxybutanoate. Pyruvate + 2-Oxobutanoate <=> (S)-2-Aceto-2-hydroxybutanoate + CO2 (R08648, EC 2.2.1.6). Catalysed by acetolactate synthase I/II/III large subunit: EKH57_02315, ilvB; acetolactate synthase I/III small subunit: ilvN.
(7) (S)-2-Aceto-2-hydroxybutanoate <=> (R)-3-Hydroxy-3-methyl-2-oxopentanoate (R05069, EC 1.1.1.86). Catalysed by ketol-acid reductoisomerase: ilvC.
(8) (R)-3-Hydroxy-3-methyl-2-oxopentanoate => (R)-2,3-Dihydroxy-3-methylpentanoate. (R)-2,3-Dihydroxy-3-methylpentanoate + NADP+ <=> (R)-3-Hydroxy-3-methyl-2-oxopentanoate + NADPH + H+ (R05068, EC 1.1.1.86). Catalysed by ketol-acid reductoisomerase: ilvC.
(9) (R)-2,3-Dihydroxy-3-methylpentanoate => (S)-3-Methyl-2-oxopentanoic acid. (R)-2,3-Dihydroxy-3-methylpentanoate <=> (S)-3-Methyl-2-oxopentanoic acid + H2O (R05070, EC 4.2.1.9). Catalysed by dihydroxy-acid dehydratase: ilvD.
(10) (S)-3-Methyl-2-oxopentanoic acid <=> L-Isoleucine. L-Isoleucine + 2-Oxoglutarate <=> (S)-3-Methyl-2-oxopentanoic acid + L-Glutamate (R02199, EC 2.6.1.42). Catalysed by branched-chain amino acid aminotransferase: EKH57_08655, EKH57_10350.

Glycolysis, core module involving three-carbon compounds (module M00002, complete in this genome):
(1) Glycerone phosphate <=> D-Glyceraldehyde 3-phosphate. D-Glyceraldehyde 3-phosphate <=> Glycerone phosphate (R01015, EC 5.3.1.1). Catalysed by triosephosphate isomerase (TIM): tpiA (EKH57_08025).
(2) D-Glyceraldehyde 3-phosphate <=> 3-Phospho-D-glyceroyl phosphate. D-Glyceraldehyde 3-phosphate + Orthophosphate + NAD+ <=> 3-Phospho-D-glyceroyl phosphate + NADH + H+ (R01061, EC 1.2.1.12, 1.2.1.59). Catalysed by glyceraldehyde 3-phosphate dehydrogenase (phosphorylating): gap (EKH57_13100); glyceraldehyde-3-phosphate dehydrogenase (NAD(P)+) (phosphorylating): EKH57_01770. Alternatively: D-Glyceraldehyde 3-phosphate + Orthophosphate + NADP+ <=> 3-Phospho-D-glyceroyl phosphate + NADPH + H+ (R01063, EC 1.2.1.59). Catalysed by glyceraldehyde-3-phosphate dehydrogenase (NAD(P)+) (phosphorylating): EKH57_01770.
(3) 3-Phospho-D-glyceroyl phosphate <=> 3-Phospho-D-glycerate. ATP + 3-Phospho-D-glycerate <=> ADP + 3-Phospho-D-glyceroyl phosphate (R01512, EC 2.7.2.3). Catalysed by phosphoglycerate kinase: EKH57_13095.
(4) 3-Phospho-D-glycerate <=> 2-Phospho-D-glycerate. 2-Phospho-D-glycerate <=> 3-Phospho-D-glycerate (R01518, EC 5.4.2.12). Catalysed by 2,3-bisphosphoglycerate-independent phosphoglycerate mutase: EKH57_01715.
(5) 2-Phospho-D-glycerate <=> Phosphoenolpyruvate. 2-Phospho-D-glycerate <=> Phosphoenolpyruvate + H2O (R00658, EC 4.2.1.11). Catalysed by enolase 1/2/3: EKH57_00700.
(6) Phosphoenolpyruvate => Pyruvate. ATP + Pyruvate <=> ADP + Phosphoenolpyruvate (R00200, EC 2.7.1.40). Catalysed by pyruvate kinase: pyk (EKH57_08565).

Tryptophan biosynthesis, chorismate => tryptophan (module M00023, complete in this genome):
(1) Chorismate => Anthranilate. Chorismate + Ammonia <=> Anthranilate + Pyruvate + H2O (R00985, EC 4.1.3.27). Catalysed by anthranilate synthase component I: trpE (EKH57_06125), EKH57_08645, EKH57_15415; anthranilate synthase component II: EKH57_06120, EKH57_08650, EKH57_15420. Alternatively: Chorismate + L-Glutamine <=> Anthranilate + Pyruvate + L-Glutamate (R00986, EC 4.1.3.27). Catalysed by anthranilate synthase component I: trpE, EKH57_08645, EKH57_15415; anthranilate synthase component II: EKH57_06120, EKH57_08650, EKH57_15420.
(2) Anthranilate => N-(5-Phospho-D-ribosyl)anthranilate. N-(5-Phospho-D-ribosyl)anthranilate + Diphosphate <=> Anthranilate + 5-Phospho-alpha-D-ribose 1-diphosphate (R01073, EC 2.4.2.18). Catalysed by anthranilate phosphoribosyltransferase: trpD (EKH57_06135), EKH57_11950.
(3) N-(5-Phospho-D-ribosyl)anthranilate <=> 1-(2-Carboxyphenylamino)-1-deoxy-D-ribulose 5-phosphate (R03509, EC 5.3.1.24). Catalysed by phosphoribosylanthranilate isomerase: EKH57_06130.
(4) 1-(2-Carboxyphenylamino)-1-deoxy-D-ribulose 5-phosphate => Indoleglycerol phosphate. 1-(2-Carboxyphenylamino)-1-deoxy-D-ribulose 5-phosphate <=> Indoleglycerol phosphate + CO2 + H2O (R03508, EC 4.1.1.48). Catalysed by indole-3-glycerol phosphate synthase: EKH57_03870.
(5) Indoleglycerol phosphate => L-Tryptophan. L-Serine + Indoleglycerol phosphate <=> L-Tryptophan + D-Glyceraldehyde 3-phosphate + H2O (R02722, EC 4.2.1.20). Catalysed by tryptophan synthase alpha chain: EKH57_03860; tryptophan synthase beta chain: trpB (EKH57_03865).

Threonine biosynthesis, aspartate => homoserine => threonine (module M00018, complete in this genome):
(1) L-Aspartate => 4-Phospho-L-aspartate. ATP + L-Aspartate <=> ADP + 4-Phospho-L-aspartate (R00480, EC 2.7.2.4). Catalysed by aspartate kinase: EKH57_11320.
(2) 4-Phospho-L-aspartate => L-Aspartate 4-semialdehyde. L-Aspartate 4-semialdehyde + Orthophosphate + NADP+ <=> 4-Phospho-L-aspartate + NADPH + H+ (R02291, EC 1.2.1.11). Catalysed by aspartate-semialdehyde dehydrogenase: asd (EKH57_00925).
(3) L-Aspartate 4-semialdehyde => L-Homoserine. L-Homoserine + NAD+ <=> L-Aspartate 4-semialdehyde + NADH + H+ (R01773, EC 1.1.1.3). Catalysed by homoserine dehydrogenase: EKH57_10600. Alternatively: L-Homoserine + NADP+ <=> L-Aspartate 4-semialdehyde + NADPH + H+ (R01775, EC 1.1.1.3). Catalysed by homoserine dehydrogenase: EKH57_10600.
(4) L-Homoserine => O-Phospho-L-homoserine. ATP + L-Homoserine <=> ADP + O-Phospho-L-homoserine (R01771, EC 2.7.1.39). Catalysed by homoserine kinase: EKH57_14480.
(5) O-Phospho-L-homoserine => L-Threonine. O-Phospho-L-homoserine + H2O <=> L-Threonine + Orthophosphate (R01466, EC 4.2.3.1). Catalysed by threonine synthase: EKH57_07260, EKH57_09730, EKH57_11165, EKH57_17345.

Ornithine biosynthesis, mediated by LysW, glutamate => ornithine (module M00763, complete in this genome):
(1) L-Glutamate => LysW-L-glutamate. L-Glutamate + alpha-Aminoadipate carrier protein LysW + ATP <=> LysW-L-glutamate + ADP + Orthophosphate (R10929, EC 6.3.2.60). Catalysed by glutamate---[amino group carrier protein] ligase: EKH57_10855.
(2) LysW-L-glutamate => LysW-L-glutamyl 5-phosphate. LysW-L-glutamate + ATP <=> LysW-L-glutamyl 5-phosphate + ADP (R10930, EC 2.7.2.19). Catalysed by [amino group carrier protein]-L-2-aminoadipate/L-glutamate 6-kinase: EKH57_10845.
(3) LysW-L-glutamyl 5-phosphate => LysW-L-glutamate 5-semialdehyde. LysW-L-glutamyl 5-phosphate + NADPH + H+ <=> LysW-L-glutamate 5-semialdehyde + NADP+ + Orthophosphate (R10931, EC 1.2.1.106). Catalysed by [amino group carrier protein]-6-phospho-L-2-aminoadipate/5-phospho-L-glutamate reductase: EKH57_10850.
(4) LysW-L-glutamate 5-semialdehyde => LysW-L-ornithine. LysW-L-glutamate 5-semialdehyde + L-Glutamate <=> LysW-L-ornithine + 2-Oxoglutarate (R10932, EC 2.6.1.-). Catalysed by [amino-group carrier protein]-gamma-(L-lysyl/L-ornithyl)-L-glutamate aminotransferase: EKH57_10840.
(5) LysW-L-ornithine => L-Ornithine. LysW-L-ornithine + H2O <=> L-Ornithine + alpha-Aminoadipate carrier protein LysW (R10933, EC 3.5.1.132). Catalysed by [amino group carrier protein]-lysine/ornithine hydrolase: EKH57_10835.

Isoleucine biosynthesis, pyruvate => 2-oxobutanoate (module M00535, complete in this genome):
(1) Pyruvate => (R)-2-Methylmalate. Acetyl-CoA + Pyruvate + H2O <=> (R)-2-Methylmalate + CoA (R07399, EC 2.3.3.21). Catalysed by (R)-citramalate synthase: EKH57_10025.
(2) (R)-2-Methylmalate => 2-Methylmaleate. (R)-2-Methylmalate <=> 2-Methylmaleate + H2O (R03896, EC 4.2.1.35). Catalysed by 3-isopropylmalate/(R)-2-methylmalate dehydratase large subunit: leuC (EKH57_06385); 3-isopropylmalate/(R)-2-methylmalate dehydratase small subunit: EKH57_06380.
(3) 2-Methylmaleate => D-erythro-3-Methylmalate. 2-Methylmaleate + H2O <=> D-erythro-3-Methylmalate (R03898, EC 4.2.1.35). Catalysed by 3-isopropylmalate/(R)-2-methylmalate dehydratase large subunit: leuC; 3-isopropylmalate/(R)-2-methylmalate dehydratase small subunit: EKH57_06380.
(4) D-erythro-3-Methylmalate => 2-Oxobutanoate. 2-Oxobutanoate + CO2 + NADH + H+ <=> D-erythro-3-Methylmalate + NAD+ (R00994, EC 1.1.1.85). Catalysed by 3-isopropylmalate dehydrogenase: EKH57_06375.

Proline biosynthesis, glutamate => proline (module M00015, complete in this genome):
(1) L-Glutamate => L-Glutamyl 5-phosphate. ATP + L-Glutamate <=> ADP + L-Glutamyl 5-phosphate (R00239, EC 2.7.2.11). Catalysed by glutamate 5-kinase: proB (EKH57_04025).
(2) L-Glutamyl 5-phosphate => L-Glutamate 5-semialdehyde. L-Glutamate 5-semialdehyde + Orthophosphate + NADP+ <=> L-Glutamyl 5-phosphate + NADPH + H+ (R03313, EC 1.2.1.41). Catalysed by glutamate-5-semialdehyde dehydrogenase: EKH57_04030.
(3) L-Glutamate 5-semialdehyde => (S)-1-Pyrroline-5-carboxylate. L-Glutamate 5-semialdehyde <=> (S)-1-Pyrroline-5-carboxylate + H2O (R03314). Non-enzymatic.
(4) (S)-1-Pyrroline-5-carboxylate => L-Proline. L-Proline + NADP+ <=> (S)-1-Pyrroline-5-carboxylate + NADPH + H+ (R01251, EC 1.5.1.2). Catalysed by pyrroline-5-carboxylate reductase: proC (EKH57_04020).

Arginine biosynthesis, ornithine => arginine (module M00844, complete in this genome):
(1) Carbamoyl phosphate + L-Ornithine => L-Citrulline. Carbamoyl phosphate + L-Ornithine <=> Orthophosphate + L-Citrulline (R01398, EC 2.1.3.3). Catalysed by ornithine carbamoyltransferase: argF (EKH57_10830).
(2) L-Citrulline + L-Aspartate => N-(L-Arginino)succinate. ATP + L-Citrulline + L-Aspartate <=> AMP + Diphosphate + N-(L-Arginino)succinate (R01954, EC 6.3.4.5). Catalysed by argininosuccinate synthase: EKH57_10870.
(3) N-(L-Arginino)succinate => L-Arginine + Fumarate. N-(L-Arginino)succinate <=> Fumarate + L-Arginine (R01086, EC 4.3.2.1). Catalysed by argininosuccinate lyase: argH (EKH57_10865).

Citrate cycle, first carbon oxidation, oxaloacetate => 2-oxoglutarate (module M00010, complete in this genome):
(1) Oxaloacetate + Acetyl-CoA => Citrate. Citrate + CoA <=> Acetyl-CoA + H2O + Oxaloacetate (R00351, EC 2.3.3.5). Catalysed by 2-methylcitrate synthase: EKH57_07695.
(2) Citrate => Isocitrate. Reaction R01325 then R01900 or R01324. No gene is listed for this step.
(3) Isocitrate => 2-Oxoglutarate. Isocitrate + NADP+ <=> Oxalosuccinate + NADPH + H+ (R01899, EC 1.1.1.42). Catalysed by isocitrate dehydrogenase: icd (EKH57_13365). Then: Oxalosuccinate <=> 2-Oxoglutarate + CO2 (R00268, EC 1.1.1.42). Catalysed by isocitrate dehydrogenase: icd. Alternatively: Isocitrate + NADP+ <=> 2-Oxoglutarate + CO2 + NADPH + H+ (R00267, EC 1.1.1.42). Catalysed by isocitrate dehydrogenase: icd.

Lysine biosynthesis, succinyl-DAP pathway, aspartate => lysine (module M00016, partly present):
(1) L-Aspartate => 4-Phospho-L-aspartate. Reaction R00480 (EKH57_11320), as in step 1 of module M00018.
(2) 4-Phospho-L-aspartate => L-Aspartate 4-semialdehyde. Reaction R02291 (asd), as in step 2 of module M00018.
(3) L-Aspartate 4-semialdehyde => (2S,4S)-4-Hydroxy-2,3,4,5-tetrahydrodipicolinate. L-Aspartate 4-semialdehyde + Pyruvate <=> (2S,4S)-4-Hydroxy-2,3,4,5-tetrahydrodipicolinate + H2O (R10147, EC 4.3.3.7). Catalysed by 4-hydroxy-tetrahydrodipicolinate synthase: EKH57_07870.
(4) (2S,4S)-4-Hydroxy-2,3,4,5-tetrahydrodipicolinate => 2,3,4,5-Tetrahydrodipicolinate. 2,3,4,5-Tetrahydrodipicolinate + NAD+ + H2O <=> (2S,4S)-4-Hydroxy-2,3,4,5-tetrahydrodipicolinate + NADH + H+ (R04198, EC 1.17.1.8). Catalysed by 4-hydroxy-tetrahydrodipicolinate reductase: dapB (EKH57_07865). Alternatively: 2,3,4,5-Tetrahydrodipicolinate + NADP+ + H2O <=> (2S,4S)-4-Hydroxy-2,3,4,5-tetrahydrodipicolinate + NADPH + H+ (R04199, EC 1.17.1.8). Catalysed by 4-hydroxy-tetrahydrodipicolinate reductase: dapB.
(5) 2,3,4,5-Tetrahydrodipicolinate => N-Succinyl-2-L-amino-6-oxoheptanedioate. Succinyl-CoA + 2,3,4,5-Tetrahydrodipicolinate + H2O <=> CoA + N-Succinyl-2-L-amino-6-oxoheptanedioate (R04365, EC 2.3.1.117). Catalysed by 2,3,4,5-tetrahydropyridine-2,6-dicarboxylate N-succinyltransferase: EKH57_07860.
(6) N-Succinyl-2-L-amino-6-oxoheptanedioate => N-Succinyl-LL-2,6-diaminoheptanedioate. Reaction R04475. No gene is listed for this step.
(7) N-Succinyl-LL-2,6-diaminoheptanedioate => LL-2,6-Diaminoheptanedioate. N-Succinyl-LL-2,6-diaminoheptanedioate + H2O <=> Succinate + LL-2,6-Diaminoheptanedioate (R02734, EC 3.5.1.18). Catalysed by succinyl-diaminopimelate desuccinylase: EKH57_01500, EKH57_07845.
(8) LL-2,6-Diaminoheptanedioate <=> meso-2,6-Diaminoheptanedioate (R02735, EC 5.1.1.7). Catalysed by diaminopimelate epimerase: dapF (EKH57_07850).
(9) meso-2,6-Diaminoheptanedioate => L-Lysine. meso-2,6-Diaminoheptanedioate <=> L-Lysine + CO2 (R00451, EC 4.1.1.20). Catalysed by diaminopimelate decarboxylase: lysA (EKH57_07855).

Histidine biosynthesis, PRPP => histidine (module M00026, partly present):
(1) 5-Phospho-alpha-D-ribose 1-diphosphate => 1-(5-Phospho-D-ribosyl)-ATP. 1-(5-Phospho-D-ribosyl)-ATP + Diphosphate <=> ATP + 5-Phospho-alpha-D-ribose 1-diphosphate (R01071, EC 2.4.2.17). Catalysed by ATP phosphoribosyltransferase: EKH57_10740.
(2) 1-(5-Phospho-D-ribosyl)-ATP => Phosphoribosyl-AMP. 1-(5-Phospho-D-ribosyl)-ATP + H2O <=> Phosphoribosyl-AMP + Diphosphate (R04035, EC 3.6.1.31). Catalysed by phosphoribosyl-ATP pyrophosphohydrolase: hisE (EKH57_10145).
(3) Phosphoribosyl-AMP => 5-(5-Phospho-D-ribosylaminoformimino)-1-(5-phosphoribosyl)-imidazole-4-carboxamide. Phosphoribosyl-AMP + H2O <=> 5-(5-Phospho-D-ribosylaminoformimino)-1-(5-phosphoribosyl)-imidazole-4-carboxamide (R04037, EC 3.5.4.19). Catalysed by phosphoribosyl-AMP cyclohydrolase: hisI (EKH57_14885).
(4) 5-(5-Phospho-D-ribosylaminoformimino)-1-(5-phosphoribosyl)-imidazole-4-carboxamide => N-(5'-Phospho-D-1'-ribulosylformimino)-5-amino-1-(5''-phospho-D-ribosyl)-4-imidazolecarboxamide. Reaction R04640. No gene is listed for this step.
(5) N-(5'-Phospho-D-1'-ribulosylformimino)-5-amino-1-(5''-phospho-D-ribosyl)-4-imidazolecarboxamide => D-erythro-1-(Imidazol-4-yl)glycerol 3-phosphate. N-(5'-Phospho-D-1'-ribulosylformimino)-5-amino-1-(5''-phospho-D-ribosyl)-4-imidazolecarboxamide + L-Glutamine <=> D-erythro-1-(Imidazol-4-yl)glycerol 3-phosphate + 1-(5'-Phosphoribosyl)-5-amino-4-imidazolecarboxamide + L-Glutamate (R04558, EC 4.3.2.10). Catalysed by imidazole glycerol-phosphate synthase subunit HisF: hisF (EKH57_08665); imidazole glycerol-phosphate synthase subunit HisH: hisH (EKH57_10085).
(6) D-erythro-1-(Imidazol-4-yl)glycerol 3-phosphate => 3-(Imidazol-4-yl)-2-oxopropyl phosphate. D-erythro-1-(Imidazol-4-yl)glycerol 3-phosphate <=> 3-(Imidazol-4-yl)-2-oxopropyl phosphate + H2O (R03457, EC 4.2.1.19). Catalysed by imidazoleglycerol-phosphate dehydratase: hisB (EKH57_10930).
(7) 3-(Imidazol-4-yl)-2-oxopropyl phosphate => L-Histidinol phosphate. L-Histidinol phosphate + 2-Oxoglutarate <=> 3-(Imidazol-4-yl)-2-oxopropyl phosphate + L-Glutamate (R03243, EC 2.6.1.9). Catalysed by histidinol-phosphate aminotransferase: EKH57_04440.
(8) L-Histidinol phosphate => L-Histidinol. L-Histidinol phosphate + H2O <=> L-Histidinol + Orthophosphate (R03013, EC 3.1.3.15). Catalysed by histidinol-phosphatase (PHP family): EKH57_03170.
(9) L-Histidinol => L-Histidinal. L-Histidinol + NAD+ <=> L-Histidinal + NADH + H+ (R03012, EC 1.1.1.23). Catalysed by histidinol dehydrogenase: hisD (EKH57_12710).
(10) L-Histidinal => L-Histidine. L-Histidinal + H2O + NAD+ <=> L-Histidine + NADH + H+ (R01163, EC 1.1.1.23). Catalysed by histidinol dehydrogenase: hisD.

Methionine biosynthesis, aspartate => homoserine => methionine (module M00017, partly present):
(1) L-Aspartate => 4-Phospho-L-aspartate. Reaction R00480 (EKH57_11320), as in step 1 of module M00018.
(2) 4-Phospho-L-aspartate => L-Aspartate 4-semialdehyde. Reaction R02291 (asd), as in step 2 of module M00018.
(3) L-Aspartate 4-semialdehyde => L-Homoserine. Reaction R01773 (EKH57_10600), as in step 3 of module M00018. Alternatively: Reaction R01775 (EKH57_10600), as in step 3 of module M00018.
(4) L-Homoserine => O-Succinyl-L-homoserine. Succinyl-CoA + L-Homoserine <=> CoA + O-Succinyl-L-homoserine (R01777, EC 2.3.1.46). Catalysed by homoserine O-acetyltransferase/O-succinyltransferase: metX (EKH57_12430).
(5) O-Succinyl-L-homoserine => L-Cystathionine. Reaction R03260. No gene is listed for this step.
(6) From the product of step 3: L-Homoserine => O-Phospho-L-homoserine. Reaction R01771 (EKH57_14480), as in step 4 of module M00018.
(7) O-Phospho-L-homoserine => L-Cystathionine. Reaction R13363. No gene is listed for this step.
(8) L-Cystathionine => L-Homocysteine. Reaction R01286. No gene is listed for this step.
(9) L-Homocysteine => L-Methionine. 5-Methyltetrahydropteroyltri-L-glutamate + L-Homocysteine <=> Tetrahydropteroyltri-L-glutamate + L-Methionine (R04405, EC 2.1.1.14). Catalysed by 5-methyltetrahydropteroyltriglutamate--homocysteine methyltransferase: EKH57_13885, EKH57_13890.

Lysine biosynthesis, mediated by LysW, 2-aminoadipate => lysine (module M00031, partly present):
(1) L-2-Aminoadipate => LysW-gamma-L-alpha-aminoadipate. Reaction R09775. No gene is listed for this step.
(2) LysW-gamma-L-alpha-aminoadipate => LysW-gamma-L-alpha-aminoadipyl 6-phosphate. LysW-gamma-L-alpha-aminoadipate + ATP <=> LysW-gamma-L-alpha-aminoadipyl 6-phosphate + ADP (R09776, EC 2.7.2.17). Catalysed by [amino group carrier protein]-L-2-aminoadipate/L-glutamate 6-kinase: EKH57_10845.
(3) LysW-gamma-L-alpha-aminoadipyl 6-phosphate => LysW-gamma-L-alpha-aminoadipate 6-semialdehyde. LysW-gamma-L-alpha-aminoadipyl 6-phosphate + NADPH + H+ <=> LysW-gamma-L-alpha-aminoadipate 6-semialdehyde + NADP+ + Orthophosphate (R09777, EC 1.2.1.103). Catalysed by [amino group carrier protein]-6-phospho-L-2-aminoadipate/5-phospho-L-glutamate reductase: EKH57_10850.
(4) LysW-gamma-L-alpha-aminoadipate 6-semialdehyde => LysW-gamma-L-lysine. LysW-gamma-L-alpha-aminoadipate 6-semialdehyde + L-Glutamate <=> LysW-gamma-L-lysine + 2-Oxoglutarate (R09778, EC 2.6.1.118). Catalysed by [amino-group carrier protein]-gamma-(L-lysyl/L-ornithyl)-L-glutamate aminotransferase: EKH57_10840.
(5) LysW-gamma-L-lysine => L-Lysine. LysW-gamma-L-lysine + H2O <=> L-Lysine + alpha-Aminoadipate carrier protein LysW (R09779, EC 3.5.1.130). Catalysed by [amino group carrier protein]-lysine/ornithine hydrolase: EKH57_10835.

Phenylalanine biosynthesis, chorismate => phenylpyruvate => phenylalanine (module M00024, partly present):
(1) Chorismate <=> Prephenate (R01715, EC 5.4.99.5). Catalysed by chorismate mutase: EKH57_14800.
(2) Prephenate => Phenylpyruvate. Prephenate <=> Phenylpyruvate + H2O + CO2 (R01373, EC 4.2.1.51). Catalysed by prephenate dehydratase: pheA (EKH57_09450).
(3) Phenylpyruvate => L-Phenylalanine. L-Phenylalanine + 2-Oxoglutarate <=> Phenylpyruvate + L-Glutamate (R00694, EC 2.6.1.1, 2.6.1.9). Catalysed by aspartate aminotransferase: EKH57_03000, EKH57_06960; histidinol-phosphate aminotransferase: EKH57_04440.

Tyrosine biosynthesis, chorismate => HPP => tyrosine (module M00025, partly present):
(1) Chorismate => Prephenate. Reaction R01715 (EKH57_14800), as in step 1 of module M00024.
(2) Prephenate => 3-(4-Hydroxyphenyl)pyruvate. Prephenate + NAD+ <=> 3-(4-Hydroxyphenyl)pyruvate + CO2 + NADH + H+ (R01728, EC 1.3.1.12). Catalysed by prephenate dehydrogenase: EKH57_06670.
(3) 3-(4-Hydroxyphenyl)pyruvate => L-Tyrosine. L-Tyrosine + 2-Oxoglutarate <=> 3-(4-Hydroxyphenyl)pyruvate + L-Glutamate (R00734, EC 2.6.1.1, 2.6.1.9). Catalysed by aspartate aminotransferase: EKH57_03000, EKH57_06960; histidinol-phosphate aminotransferase: EKH57_04440.

Serine biosynthesis, glycerate-3P => serine (module M00020, partly present):
(1) 3-Phospho-D-glycerate <=> 3-Phosphonooxypyruvate. 3-Phospho-D-glycerate + NAD+ <=> 3-Phosphonooxypyruvate + NADH + H+ (R01513, EC 1.1.1.95). Catalysed by D-3-phosphoglycerate dehydrogenase / 2-oxoglutarate reductase: EKH57_09275, EKH57_11140.
(2) 3-Phosphonooxypyruvate <=> O-Phospho-L-serine. Reaction R04173. No gene is listed for this step.
(3) O-Phospho-L-serine => L-Serine. O-Phospho-L-serine + H2O <=> L-Serine + Orthophosphate (R00582, EC 3.1.3.3). Catalysed by phosphoserine phosphatase: serB (EKH57_10890).

Further reactions:
N-Acetyl-L-citrulline => L-Citrulline. N-Acetyl-L-citrulline + H2O <=> Acetate + L-Citrulline (R09107, EC 3.5.1.16). Catalysed by acetylornithine deacetylase: EKH57_03510.
3-Dehydroquinate => 3-Dehydroshikimate. 3-Dehydroquinate <=> 3-Dehydroshikimate + H2O (R03084, EC 4.2.1.10). Catalysed by 3-dehydroquinate dehydratase I: EKH57_08380.
3-Dehydroshikimate => Shikimate. Shikimate + NADP+ <=> 3-Dehydroshikimate + NADPH + H+ (R02413, EC 1.1.1.25). Catalysed by shikimate dehydrogenase: EKH57_08630.
Shikimate => Shikimate 3-phosphate. ATP + Shikimate <=> ADP + Shikimate 3-phosphate (R02412, EC 2.7.1.71). Catalysed by shikimate kinase: EKH57_14805.
5-O-(1-Carboxyvinyl)-3-phosphoshikimate => Chorismate. 5-O-(1-Carboxyvinyl)-3-phosphoshikimate <=> Chorismate + Orthophosphate (R01714, EC 4.2.3.5). Catalysed by chorismate synthase: EKH57_04880.
L-Threonine => 2-Oxobutanoate. L-Threonine <=> 2-Oxobutanoate + Ammonia (R00996, EC 4.3.1.19). Catalysed by threonine dehydratase: EKH57_09430, EKH57_10045, EKH57_15485.
L-Methionine => S-Adenosyl-L-methionine. Orthophosphate + Diphosphate + S-Adenosyl-L-methionine <=> ATP + L-Methionine + H2O (R00177, EC 2.5.1.6). Catalysed by S-adenosylmethionine synthetase: EKH57_03005.
L-Homocysteine => L-Cystathionine. O-Acetyl-L-serine + L-Homocysteine <=> L-Cystathionine + Acetate (R10305, EC 2.5.1.134). Catalysed by cystathionine beta-synthase (O-acetyl-L-serine): EKH57_04805.
L-Cystathionine => L-Cysteine. L-Cystathionine + H2O <=> L-Cysteine + Ammonia + 2-Oxobutanoate (R01001, EC 4.4.1.1). Catalysed by cystathionine gamma-lyase: EKH57_02720.
N-Acetylornithine => L-Ornithine. N-Acetylornithine + H2O <=> Acetate + L-Ornithine (R00669, EC 3.5.1.16). Catalysed by acetylornithine deacetylase: EKH57_03510.
L-Arginine => L-Ornithine + Urea. L-Arginine + H2O <=> L-Ornithine + Urea (R00551, EC 3.5.3.1). Catalysed by arginase: rocF (EKH57_07540).
D-Ribulose 5-phosphate <=> D-Ribose 5-phosphate. D-Ribose 5-phosphate <=> D-Ribulose 5-phosphate (R01056, EC 5.3.1.6). Catalysed by ribose 5-phosphate isomerase A: rpiA (EKH57_10760).
D-Fructose 1,6-bisphosphate <=> D-Glyceraldehyde 3-phosphate. D-Fructose 1,6-bisphosphate <=> Glycerone phosphate + D-Glyceraldehyde 3-phosphate (R01068, EC 4.1.2.13). Catalysed by fructose-bisphosphate aldolase, class I: EKH57_12885; fructose-bisphosphate aldolase / 2-amino-3,7-dideoxy-D-threo-hept-6-ulosonate synthase: EKH57_03855.
L-Arogenate => L-Phenylalanine. L-Arogenate <=> L-Phenylalanine + H2O + CO2 (R00691, EC 4.2.1.51). Catalysed by prephenate dehydratase: pheA.
O-Acetyl-L-serine + Hydrogen sulfide => L-Cysteine. O-Acetyl-L-serine + Hydrogen sulfide <=> L-Cysteine + Acetate (R00897, EC 2.5.1.47). Catalysed by cysteine synthase: EKH57_03150.
D-Ribose 5-phosphate => 5-Phospho-alpha-D-ribose 1-diphosphate. ATP + D-Ribose 5-phosphate <=> AMP + 5-Phospho-alpha-D-ribose 1-diphosphate (R01049, EC 2.7.6.1). Catalysed by ribose-phosphate pyrophosphokinase: prs (EKH57_14975).
3-Methyl-2-oxobutanoic acid => alpha-Isopropylmalate. alpha-Isopropylmalate + CoA <=> Acetyl-CoA + 3-Methyl-2-oxobutanoic acid + H2O (R01213, EC 2.3.3.13). Catalysed by 2-isopropylmalate synthase: EKH57_06405.
alpha-Isopropylmalate => (2R,3S)-3-Isopropylmalate. (2R,3S)-3-Isopropylmalate <=> alpha-Isopropylmalate (R10170, EC 4.2.1.33). Catalysed by 3-isopropylmalate/(R)-2-methylmalate dehydratase large subunit: leuC; 3-isopropylmalate/(R)-2-methylmalate dehydratase small subunit: EKH57_06380.
(2R,3S)-3-Isopropylmalate => 4-Methyl-2-oxopentanoate. (2R,3S)-3-Isopropylmalate + NAD+ <=> 4-Methyl-2-oxopentanoate + CO2 + NADH + H+ (R10052, EC 1.1.1.85). Catalysed by 3-isopropylmalate dehydrogenase: EKH57_06375.
L-Aspartate <=> Oxaloacetate. L-Aspartate + 2-Oxoglutarate <=> Oxaloacetate + L-Glutamate (R00355, EC 2.6.1.1). Catalysed by aspartate aminotransferase: EKH57_03000, EKH57_06960.
L-Aspartate => L-Asparagine. ATP + L-Aspartate + L-Glutamine + H2O <=> AMP + Diphosphate + L-Asparagine + L-Glutamate (R00578, EC 6.3.5.4). Catalysed by asparagine synthase (glutamine-hydrolysing): EKH57_08295.
L-Glutamate => L-Glutamine. ATP + L-Glutamate + Ammonia <=> ADP + Orthophosphate + L-Glutamine (R00253, EC 6.3.1.2). Catalysed by glutamine synthetase: glnA (EKH57_13085).
L-Threonine <=> Glycine. L-Threonine <=> Glycine + Acetaldehyde (R00751, EC 4.1.2.48). Catalysed by threonine aldolase: EKH57_03825.
Glycine <=> L-Serine. 5,10-Methylenetetrahydrofolate + Glycine + H2O <=> Tetrahydrofolate + L-Serine (R00945, EC 2.1.2.1). Catalysed by glycine hydroxymethyltransferase: EKH57_13945.
L-Serine => Pyruvate. L-Serine <=> Pyruvate + Ammonia (R00220, EC 4.3.1.19). Catalysed by threonine dehydratase: EKH57_09430, EKH57_10045, EKH57_15485.
(S)-1-Pyrroline-5-carboxylate => L-Proline. L-Proline + NAD+ <=> (S)-1-Pyrroline-5-carboxylate + NADH + H+ (R01248, EC 1.5.1.2). Catalysed by pyrroline-5-carboxylate reductase: proC.
O-Phospho-L-serine => L-Cysteine. O-Phospho-L-serine + Hydrogen sulfide <=> L-Cysteine + Orthophosphate (R07274, EC 2.5.1.47). Catalysed by cysteine synthase: EKH57_03150.
L-Histidinol => L-Histidine. L-Histidinol + 2 NAD+ + H2O <=> L-Histidine + 2 NADH + 2 H+ (R01158, EC 1.1.1.23). Catalysed by histidinol dehydrogenase: hisD.
L-Leucine <=> 4-Methyl-2-oxopentanoate. L-Leucine + 2-Oxoglutarate <=> 4-Methyl-2-oxopentanoate + L-Glutamate (R01090, EC 2.6.1.42). Catalysed by branched-chain amino acid aminotransferase: EKH57_08655, EKH57_10350.

Modules complete in this genome:
Valine/isoleucine biosynthesis, pyruvate => valine / 2-oxobutanoate => isoleucine (M00019)
Tryptophan biosynthesis, chorismate => tryptophan (M00023)
Citrate cycle, first carbon oxidation, oxaloacetate => 2-oxoglutarate (M00010)
Glycolysis, core module involving three-carbon compounds (M00002)
PRPP biosynthesis, ribose-5P => PRPP (M00005)
Proline biosynthesis, glutamate => proline (M00015)
Threonine biosynthesis, aspartate => homoserine => threonine (M00018)
Ornithine biosynthesis, mediated by LysW, glutamate => ornithine (M00763)
Isoleucine biosynthesis, pyruvate => 2-oxobutanoate (M00535)
Isoleucine biosynthesis, threonine => 2-oxobutanoate => isoleucine (M00570)
Leucine biosynthesis, 2-oxoisovalerate => 2-oxoisocaproate (M00432)
Arginine biosynthesis, ornithine => arginine (M00844)
